Pathway: Metabolic pathways - Bordetella genomosp. 13 (part 2 of 5)
KEGG pathway bgm01100
Organism: Bordetella genomosp. 13 (Prokaryotes > Bacteria > Betaproteobacteria > Bordetella)
Derived from the reference map by orthology, which does not show that the pathway is active here.
Only part of this genome's gene assignments is listed here.

PreQ1 biosynthesis, GTP => 7-Aminomethyl-7-deazaguanine (module M00988, complete in this genome):
4) 2,5-Diamino-6-(5'-triphosphoryl-3',4'-trihydroxy-2'-oxopentyl)-amino-4-oxopyrimidine <=> 7,8-Dihydroneopterin 3'-triphosphate. Reaction R04639 (CAL15_15200), as in step 4 of module M00126.
5) 7,8-Dihydroneopterin 3'-triphosphate <=> 6-Carboxy-5,6,7,8-tetrahydropterin. 7,8-Dihydroneopterin 3'-triphosphate + H2O <=> 6-Carboxy-5,6,7,8-tetrahydropterin + Acetaldehyde + Triphosphate (R09959, EC 4.1.2.50). Catalysed by 6-pyruvoyltetrahydropterin/6-carboxytetrahydropterin synthase: CAL15_14240.
6) 6-Carboxy-5,6,7,8-tetrahydropterin <=> 7-Carboxy-7-carbaguanine. 6-Carboxy-5,6,7,8-tetrahydropterin <=> 7-Carboxy-7-carbaguanine + Ammonia (R10002, EC 4.3.99.3). Catalysed by 7-carboxy-7-deazaguanine synthase: CAL15_14235.
7) 7-Carboxy-7-carbaguanine <=> 7-Cyano-7-carbaguanine. 2 ATP + Ammonia + 7-Carboxy-7-carbaguanine <=> 2 AMP + 2 Diphosphate + 7-Cyano-7-carbaguanine (R09978, EC 6.3.4.20). Catalysed by 7-cyano-7-deazaguanine synthase: CAL15_21885.
8) 7-Cyano-7-carbaguanine <=> 7-Aminomethyl-7-carbaguanine. 7-Aminomethyl-7-carbaguanine + 2 NADP+ <=> 7-Cyano-7-carbaguanine + 2 NADPH + 2 H+ (R07605, EC 1.7.1.13). Catalysed by 7-cyano-7-deazaguanine reductase: CAL15_10795.

Shikimate pathway, phosphoenolpyruvate + erythrose-4P => chorismate (module M00022, complete in this genome):
1) Phosphoenolpyruvate + D-Erythrose 4-phosphate <=> 2-Dehydro-3-deoxy-D-arabino-heptonate 7-phosphate. Phosphoenolpyruvate + D-Erythrose 4-phosphate + H2O <=> 2-Dehydro-3-deoxy-D-arabino-heptonate 7-phosphate + Orthophosphate (R01826, EC 2.5.1.54). Catalysed by 3-deoxy-7-phosphoheptulonate synthase: CAL15_08570, CAL15_15080.
2) 2-Dehydro-3-deoxy-D-arabino-heptonate 7-phosphate <=> 3-Dehydroquinate. 2-Dehydro-3-deoxy-D-arabino-heptonate 7-phosphate <=> 3-Dehydroquinate + Orthophosphate (R03083, EC 4.2.3.4). Catalysed by 3-dehydroquinate synthase: CAL15_23345.
3) 3-Dehydroquinate <=> 3-Dehydroshikimate. 3-Dehydroquinate <=> 3-Dehydroshikimate + H2O (R03084, EC 4.2.1.10). Catalysed by 3-dehydroquinate dehydratase II: CAL15_01315, CAL15_20970.
4) 3-Dehydroshikimate <=> Shikimate. Shikimate + NADP+ <=> 3-Dehydroshikimate + NADPH + H+ (R02413, EC 1.1.1.25). Catalysed by shikimate dehydrogenase: CAL15_21000.
5) Shikimate <=> Shikimate 3-phosphate. ATP + Shikimate <=> ADP + Shikimate 3-phosphate (R02412, EC 2.7.1.71). Catalysed by shikimate kinase: CAL15_23350.
6) Shikimate 3-phosphate <=> 5-O-(1-Carboxyvinyl)-3-phosphoshikimate. Phosphoenolpyruvate + Shikimate 3-phosphate <=> Orthophosphate + 5-O-(1-Carboxyvinyl)-3-phosphoshikimate (R03460, EC 2.5.1.19). Catalysed by 3-phosphoshikimate 1-carboxyvinyltransferase: CAL15_15955.
7) 5-O-(1-Carboxyvinyl)-3-phosphoshikimate <=> Chorismate. 5-O-(1-Carboxyvinyl)-3-phosphoshikimate <=> Chorismate + Orthophosphate (R01714, EC 4.2.3.5). Catalysed by chorismate synthase: CAL15_09770.

Methylcitrate cycle (module M00982, complete in this genome):
1) Oxaloacetate + Propanoyl-CoA <=> 2-Methylcitrate. 2-Methylcitrate + CoA <=> Propanoyl-CoA + Oxaloacetate + H2O (R00931, EC 2.3.3.5). Catalysed by 2-methylcitrate synthase: CAL15_16345.
2) 2-Methylcitrate <=> 2-Methyl-trans-aconitate. Reaction R11263.
3) 2-Methyl-trans-aconitate <=> (Z)-But-2-ene-1,2,3-tricarboxylate (R11264, EC 5.3.3.-). Catalysed by 2-methylaconitate isomerase: CAL15_16355.
4) (Z)-But-2-ene-1,2,3-tricarboxylate <=> (2S,3R)-3-Hydroxybutane-1,2,3-tricarboxylate. (2S,3R)-3-Hydroxybutane-1,2,3-tricarboxylate <=> (Z)-But-2-ene-1,2,3-tricarboxylate + H2O (R04425, EC 4.2.1.99). Catalysed by aconitate hydratase 2 / 2-methylisocitrate dehydratase: CAL15_15540; aconitate hydratase A / 2-methylisocitrate dehydratase: CAL15_11215, CAL15_15575.
5) (2S,3R)-3-Hydroxybutane-1,2,3-tricarboxylate <=> Succinate. Reaction R00409.
6) Succinate <=> Fumarate. Reaction R02164 (CAL15_16310, sdhB, CAL15_16320, CAL15_16315), as in step 8 of module M00009.
7) Fumarate <=> (S)-Malate. Reaction R01082 (CAL15_19465, fumC, CAL15_19340, CAL15_20600), as in step 9 of module M00009.
8) (S)-Malate <=> Oxaloacetate. Reaction R00342 (CAL15_16330), as in step 10 of module M00009. Alternatively: Reaction R00361 (CAL15_02300), as in step 10 of module M00009.

Tryptophan biosynthesis, chorismate => tryptophan (module M00023, complete in this genome):
1) Chorismate <=> Anthranilate. Chorismate + Ammonia <=> Anthranilate + Pyruvate + H2O (R00985, EC 4.1.3.27). Catalysed by anthranilate synthase component I: CAL15_01850; anthranilate synthase component II: CAL15_01770. Alternatively: Chorismate + L-Glutamine <=> Anthranilate + Pyruvate + L-Glutamate (R00986, EC 4.1.3.27). Catalysed by anthranilate synthase component I: CAL15_01850; anthranilate synthase component II: CAL15_01770.
2) Anthranilate <=> N-(5-Phospho-D-ribosyl)anthranilate. N-(5-Phospho-D-ribosyl)anthranilate + Diphosphate <=> Anthranilate + 5-Phospho-alpha-D-ribose 1-diphosphate (R01073, EC 2.4.2.18). Catalysed by anthranilate phosphoribosyltransferase: CAL15_01765.
3) N-(5-Phospho-D-ribosyl)anthranilate <=> 1-(2-Carboxyphenylamino)-1-deoxy-D-ribulose 5-phosphate (R03509, EC 5.3.1.24). Catalysed by phosphoribosylanthranilate isomerase: CAL15_09725.
4) 1-(2-Carboxyphenylamino)-1-deoxy-D-ribulose 5-phosphate <=> Indoleglycerol phosphate. 1-(2-Carboxyphenylamino)-1-deoxy-D-ribulose 5-phosphate <=> Indoleglycerol phosphate + CO2 + H2O (R03508, EC 4.1.1.48). Catalysed by indole-3-glycerol phosphate synthase: trpC (CAL15_01760).
5) Indoleglycerol phosphate <=> L-Tryptophan. L-Serine + Indoleglycerol phosphate <=> L-Tryptophan + D-Glyceraldehyde 3-phosphate + H2O (R02722, EC 4.2.1.20). Catalysed by tryptophan synthase alpha chain: CAL15_16870; tryptophan synthase beta chain: CAL15_16875.

Histidine biosynthesis, PRPP => histidine (module M00026, complete in this genome):
1) 5-Phospho-alpha-D-ribose 1-diphosphate <=> 1-(5-Phospho-D-ribosyl)-ATP. 1-(5-Phospho-D-ribosyl)-ATP + Diphosphate <=> ATP + 5-Phospho-alpha-D-ribose 1-diphosphate (R01071, EC 2.4.2.17). Catalysed by ATP phosphoribosyltransferase regulatory subunit: CAL15_10080.
2) 1-(5-Phospho-D-ribosyl)-ATP <=> Phosphoribosyl-AMP. Reaction R04035.
3) Phosphoribosyl-AMP <=> 5-(5-Phospho-D-ribosylaminoformimino)-1-(5-phosphoribosyl)-imidazole-4-carboxamide. Phosphoribosyl-AMP + H2O <=> 5-(5-Phospho-D-ribosylaminoformimino)-1-(5-phosphoribosyl)-imidazole-4-carboxamide (R04037, EC 3.5.4.19). Catalysed by phosphoribosyl-AMP cyclohydrolase: hisI (CAL15_00885).
4) 5-(5-Phospho-D-ribosylaminoformimino)-1-(5-phosphoribosyl)-imidazole-4-carboxamide <=> N-(5'-Phospho-D-1'-ribulosylformimino)-5-amino-1-(5''-phospho-D-ribosyl)-4-imidazolecarboxamide (R04640, EC 5.3.1.16). Catalysed by phosphoribosylformimino-5-aminoimidazole carboxamide ribotide isomerase: CAL15_00895.
5) N-(5'-Phospho-D-1'-ribulosylformimino)-5-amino-1-(5''-phospho-D-ribosyl)-4-imidazolecarboxamide <=> D-erythro-1-(Imidazol-4-yl)glycerol 3-phosphate. Reaction R04558.
6) D-erythro-1-(Imidazol-4-yl)glycerol 3-phosphate <=> 3-(Imidazol-4-yl)-2-oxopropyl phosphate. Reaction R03457.
7) 3-(Imidazol-4-yl)-2-oxopropyl phosphate <=> L-Histidinol phosphate. L-Histidinol phosphate + 2-Oxoglutarate <=> 3-(Imidazol-4-yl)-2-oxopropyl phosphate + L-Glutamate (R03243, EC 2.6.1.9). Catalysed by histidinol-phosphate aminotransferase: CAL15_00910, CAL15_10105, CAL15_15965.
8) L-Histidinol phosphate <=> L-Histidinol. Reaction R03013.
9) L-Histidinol <=> L-Histidinal. L-Histidinol + NAD+ <=> L-Histidinal + NADH + H+ (R03012, EC 1.1.1.23). Catalysed by histidinol dehydrogenase: CAL15_00915.
10) L-Histidinal <=> L-Histidine. L-Histidinal + H2O + NAD+ <=> L-Histidine + NADH + H+ (R01163, EC 1.1.1.23). Catalysed by histidinol dehydrogenase: CAL15_00915.

Ornithine biosynthesis, glutamate => ornithine (module M00028, complete in this genome):
1) L-Glutamate <=> N-Acetyl-L-glutamate. Acetyl-CoA + L-Glutamate <=> CoA + N-Acetyl-L-glutamate (R00259, EC 2.3.1.1). Catalysed by glutamate N-acetyltransferase / amino-acid N-acetyltransferase: CAL15_21195; amino-acid N-acetyltransferase: CAL15_11180.
2) N-Acetyl-L-glutamate <=> N-Acetyl-L-glutamate 5-phosphate. ATP + N-Acetyl-L-glutamate <=> ADP + N-Acetyl-L-glutamate 5-phosphate (R02649, EC 2.7.2.8). Catalysed by acetylglutamate kinase: CAL15_02415.
3) N-Acetyl-L-glutamate 5-phosphate <=> N-Acetyl-L-glutamate 5-semialdehyde. N-Acetyl-L-glutamate 5-semialdehyde + Orthophosphate + NADP+ <=> N-Acetyl-L-glutamate 5-phosphate + NADPH + H+ (R03443, EC 1.2.1.38). Catalysed by N-acetyl-gamma-glutamyl-phosphate reductase: CAL15_12965, CAL15_20815.
4) N-Acetyl-L-glutamate 5-semialdehyde <=> N-Acetylornithine. N-Acetylornithine + 2-Oxoglutarate <=> N-Acetyl-L-glutamate 5-semialdehyde + L-Glutamate (R02283, EC 2.6.1.11). Catalysed by acetylornithine/N-succinyldiaminopimelate aminotransferase: CAL15_00535, CAL15_14775.
5) N-Acetylornithine <=> L-Ornithine. N-Acetylornithine + H2O <=> Acetate + L-Ornithine (R00669, EC 3.5.1.16). Catalysed by acetylornithine deacetylase: CAL15_01275, CAL15_13460, CAL15_15335, CAL15_16880, CAL15_23160. Alternatively: N-Acetylornithine + L-Glutamate <=> L-Ornithine + N-Acetyl-L-glutamate (R02282, EC 2.3.1.35). Catalysed by glutamate N-acetyltransferase / amino-acid N-acetyltransferase: CAL15_21195.

Threonine biosynthesis, aspartate => homoserine => threonine (module M00018, complete in this genome):
1) L-Aspartate <=> 4-Phospho-L-aspartate. Reaction R00480 (CAL15_11765), as in step 1 of module M00016.
2) 4-Phospho-L-aspartate <=> L-Aspartate 4-semialdehyde. Reaction R02291 (CAL15_09745), as in step 2 of module M00016.
3) L-Aspartate 4-semialdehyde <=> L-Homoserine. L-Homoserine + NAD+ <=> L-Aspartate 4-semialdehyde + NADH + H+ (R01773, EC 1.1.1.3). Catalysed by homoserine dehydrogenase: CAL15_15125. Alternatively: L-Homoserine + NADP+ <=> L-Aspartate 4-semialdehyde + NADPH + H+ (R01775, EC 1.1.1.3). Catalysed by homoserine dehydrogenase: CAL15_15125.
4) L-Homoserine <=> O-Phospho-L-homoserine. ATP + L-Homoserine <=> ADP + O-Phospho-L-homoserine (R01771, EC 2.7.1.39). Catalysed by homoserine kinase type II: CAL15_09805.
5) O-Phospho-L-homoserine <=> L-Threonine. O-Phospho-L-homoserine + H2O <=> L-Threonine + Orthophosphate (R01466, EC 4.2.3.1). Catalysed by threonine synthase: CAL15_15120, CAL15_17145.

Adenine ribonucleotide degradation, AMP => Urate (module M00958, complete in this genome):
1) AMP <=> IMP. Reaction R00181.
2) IMP <=> Inosine. IMP + H2O <=> Inosine + Orthophosphate (R01126, EC 3.1.3.5). Catalysed by 5'-nucleotidase: CAL15_21800; 5'/3'-nucleotidase: CAL15_14055; 5'-nucleotidase / UDP-sugar diphosphatase: CAL15_05885, CAL15_07250.
3) From the substrate of step 1: AMP <=> Adenosine. AMP + H2O <=> Adenosine + Orthophosphate (R00183, EC 3.1.3.5). Catalysed by 5'-nucleotidase: CAL15_21800; 5'/3'-nucleotidase: CAL15_14055; 5'-nucleotidase / UDP-sugar diphosphatase: CAL15_05885, CAL15_07250.
4) Adenosine <=> Inosine. Adenosine + H2O <=> Inosine + Ammonia (R01560, EC 3.5.4.4). Catalysed by purine-nucleoside/S-methyl-5'-thioadenosine phosphorylase / adenosine deaminase: CAL15_16190.
5) Inosine <=> Hypoxanthine. Inosine + Orthophosphate <=> Hypoxanthine + alpha-D-Ribose 1-phosphate (R01863, EC 2.4.2.1). Catalysed by purine-nucleoside/S-methyl-5'-thioadenosine phosphorylase / adenosine deaminase: CAL15_16190.
6) Hypoxanthine <=> Xanthine. Hypoxanthine + NAD+ + H2O <=> Xanthine + NADH + H+ (R01768, EC 1.17.1.4). Catalysed by xanthine dehydrogenase YagR molybdenum-binding subunit: CAL15_05280, CAL15_21635; xanthine dehydrogenase YagS FAD-binding subunit: CAL15_05285, CAL15_21640; xanthine dehydrogenase YagT iron-sulfur-binding subunit: CAL15_05290, CAL15_21645.
7) Xanthine <=> Urate. Xanthine + NAD+ + H2O <=> Urate + NADH + H+ (R02103, EC 1.17.1.4). Catalysed by xanthine dehydrogenase YagR molybdenum-binding subunit: CAL15_05280, CAL15_21635; xanthine dehydrogenase YagS FAD-binding subunit: CAL15_05285, CAL15_21640; xanthine dehydrogenase YagT iron-sulfur-binding subunit: CAL15_05290, CAL15_21645.

UDP-MurNAc biosynthesis, Fru-6P => UDP-MurNAc (module M00995, complete in this genome):
1) D-Fructose 6-phosphate <=> D-Glucosamine 6-phosphate. L-Glutamine + D-Fructose 6-phosphate <=> L-Glutamate + D-Glucosamine 6-phosphate (R00768, EC 2.6.1.16). Catalysed by glutamine---fructose-6-phosphate transaminase (isomerizing): CAL15_01160.
2) D-Glucosamine 6-phosphate <=> alpha-D-Glucosamine 1-phosphate. Reaction R02060.
3) alpha-D-Glucosamine 1-phosphate <=> N-Acetyl-alpha-D-glucosamine 1-phosphate. Acetyl-CoA + alpha-D-Glucosamine 1-phosphate <=> CoA + N-Acetyl-alpha-D-glucosamine 1-phosphate (R05332, EC 2.3.1.157). Catalysed by bifunctional UDP-N-acetylglucosamine pyrophosphorylase / glucosamine-1-phosphate N-acetyltransferase: CAL15_01130.
4) N-Acetyl-alpha-D-glucosamine 1-phosphate <=> UDP-N-acetyl-alpha-D-glucosamine. UTP + N-Acetyl-alpha-D-glucosamine 1-phosphate <=> Diphosphate + UDP-N-acetyl-alpha-D-glucosamine (R00416, EC 2.7.7.23). Catalysed by bifunctional UDP-N-acetylglucosamine pyrophosphorylase / glucosamine-1-phosphate N-acetyltransferase: CAL15_01130.
5) UDP-N-acetyl-alpha-D-glucosamine <=> UDP-N-acetyl-3-(1-carboxyvinyl)-D-glucosamine. Phosphoenolpyruvate + UDP-N-acetyl-alpha-D-glucosamine <=> UDP-N-acetyl-3-(1-carboxyvinyl)-D-glucosamine + Orthophosphate (R00660, EC 2.5.1.7). Catalysed by UDP-N-acetylglucosamine 1-carboxyvinyltransferase: CAL15_00925.
6) UDP-N-acetyl-3-(1-carboxyvinyl)-D-glucosamine <=> UDP-N-acetylmuramate. UDP-N-acetylmuramate + NAD+ <=> UDP-N-acetyl-3-(1-carboxyvinyl)-D-glucosamine + NADH + H+ (R03191, EC 1.3.1.98). Catalysed by UDP-N-acetylmuramate dehydrogenase: CAL15_18170. Alternatively: UDP-N-acetylmuramate + NADP+ <=> UDP-N-acetyl-3-(1-carboxyvinyl)-D-glucosamine + NADPH + H+ (R03192, EC 1.3.1.98). Catalysed by UDP-N-acetylmuramate dehydrogenase: CAL15_18170.

Guanine ribonucleotide biosynthesis, IMP => GDP,GTP (module M00050, complete in this genome):
1) IMP <=> Xanthosine 5'-phosphate. IMP + NAD+ + H2O <=> Xanthosine 5'-phosphate + NADH + H+ (R01130, EC 1.1.1.205). Catalysed by IMP dehydrogenase: CAL15_09070.
2) Xanthosine 5'-phosphate <=> GMP. ATP + Xanthosine 5'-phosphate + Ammonia <=> AMP + Diphosphate + GMP (R01230, EC 6.3.5.2). Catalysed by GMP synthase (glutamine-hydrolysing): CAL15_07605, CAL15_09065. Alternatively: ATP + Xanthosine 5'-phosphate + L-Glutamine + H2O <=> AMP + Diphosphate + GMP + L-Glutamate (R01231, EC 6.3.5.2). Catalysed by GMP synthase (glutamine-hydrolysing): CAL15_07605, CAL15_09065.
3) GMP <=> GDP. ATP + GMP <=> ADP + GDP (R00332, EC 2.7.4.8). Catalysed by guanylate kinase: CAL15_13815.
4) GDP <=> GTP. ATP + GDP <=> ADP + GTP (R00330, EC 2.7.4.6). Catalysed by nucleoside-diphosphate kinase: CAL15_10145.

Ectoine biosynthesis, aspartate => ectoine (module M00033, complete in this genome):
1) L-Aspartate <=> 4-Phospho-L-aspartate. Reaction R00480 (CAL15_11765), as in step 1 of module M00016.
2) 4-Phospho-L-aspartate <=> L-Aspartate 4-semialdehyde. Reaction R02291 (CAL15_09745), as in step 2 of module M00016.
3) L-Aspartate 4-semialdehyde <=> L-2,4-Diaminobutanoate. L-Glutamate + L-Aspartate 4-semialdehyde <=> 2-Oxoglutarate + L-2,4-Diaminobutanoate (R06977, EC 2.6.1.76). Catalysed by diaminobutyrate-2-oxoglutarate transaminase: CAL15_10355.
4) L-2,4-Diaminobutanoate <=> N(gamma)-Acetyldiaminobutyrate. L-2,4-Diaminobutanoate + Acetyl-CoA <=> N(gamma)-Acetyldiaminobutyrate + CoA (R06978, EC 2.3.1.178). Catalysed by L-2,4-diaminobutyric acid acetyltransferase: CAL15_10360.
5) N(gamma)-Acetyldiaminobutyrate <=> Ectoine. N(gamma)-Acetyldiaminobutyrate <=> H2O + Ectoine (R06979, EC 4.2.1.108). Catalysed by L-ectoine synthase: ectC (CAL15_10350).

Gluconeogenesis, oxaloacetate => fructose-6P (module M00003, complete in this genome):
1) Oxaloacetate <=> Phosphoenolpyruvate. GTP + Oxaloacetate <=> GDP + Phosphoenolpyruvate + CO2 (R00431, EC 4.1.1.32). Catalysed by phosphoenolpyruvate carboxykinase (GTP): CAL15_08520. Alternatively: ITP + Oxaloacetate <=> IDP + Phosphoenolpyruvate + CO2 (R00726, EC 4.1.1.32). Catalysed by phosphoenolpyruvate carboxykinase (GTP): CAL15_08520.
2) Phosphoenolpyruvate <=> 2-Phospho-D-glycerate. Reaction R00658.
3) 2-Phospho-D-glycerate <=> 3-Phospho-D-glycerate (R01518, EC 5.4.2.11). Catalysed by 2,3-bisphosphoglycerate-dependent phosphoglycerate mutase: gpmA (CAL15_22350); 2,3-bisphosphoglycerate-dependent phosphoglycerate mutase: CAL15_13405.
4) 3-Phospho-D-glycerate <=> 3-Phospho-D-glyceroyl phosphate. Reaction R01512.
5) 3-Phospho-D-glyceroyl phosphate <=> D-Glyceraldehyde 3-phosphate. Reaction R01061 or R01063.
6) D-Glyceraldehyde 3-phosphate <=> Glycerone phosphate. Reaction R01015.
7) Glycerone phosphate + D-Glyceraldehyde 3-phosphate <=> D-Fructose 1,6-bisphosphate. D-Fructose 1,6-bisphosphate <=> Glycerone phosphate + D-Glyceraldehyde 3-phosphate (R01068, EC 4.1.2.13). Catalysed by fructose-bisphosphate aldolase, class II: CAL15_13640.
8) D-Fructose 1,6-bisphosphate <=> D-Fructose 6-phosphate. D-Fructose 1,6-bisphosphate + H2O <=> D-Fructose 6-phosphate + Orthophosphate (R00762, EC 3.1.3.11). Catalysed by fructose-1,6-bisphosphatase I: CAL15_15110.

Pentose phosphate pathway, non-oxidative phase, fructose-6P => ribose-5P (module M00007, complete in this genome):
1) D-Fructose 6-phosphate + D-Glyceraldehyde 3-phosphate <=> D-Erythrose 4-phosphate + D-Xylulose 5-phosphate (R01067, EC 2.2.1.1). Catalysed by transketolase: CAL15_04500, CAL15_04505, CAL15_13760.
2) D-Erythrose 4-phosphate + D-Fructose 6-phosphate <=> Sedoheptulose 7-phosphate + D-Glyceraldehyde 3-phosphate. Sedoheptulose 7-phosphate + D-Glyceraldehyde 3-phosphate <=> D-Erythrose 4-phosphate + D-Fructose 6-phosphate (R08575, EC 2.2.1.2). Catalysed by transaldolase: CAL15_13430.
3) Sedoheptulose 7-phosphate + D-Glyceraldehyde 3-phosphate <=> D-Ribose 5-phosphate + D-Xylulose 5-phosphate (R01641, EC 2.2.1.1). Catalysed by transketolase: CAL15_04500, CAL15_04505, CAL15_13760.
4) D-Xylulose 5-phosphate <=> D-Ribulose 5-phosphate. D-Ribulose 5-phosphate <=> D-Xylulose 5-phosphate (R01529, EC 5.1.3.1). Catalysed by ribulose-phosphate 3-epimerase: CAL15_01860.
5) D-Ribulose 5-phosphate <=> D-Ribose 5-phosphate. D-Ribose 5-phosphate <=> D-Ribulose 5-phosphate (R01056, EC 5.3.1.6). Catalysed by ribose 5-phosphate isomerase A: CAL15_15560.

Molybdenum cofactor biosynthesis, GTP => molybdenum cofactor (module M00880, complete in this genome):
1) GTP <=> (8S)-3',8-Cyclo-7,8-dihydroguanosine 5'-triphosphate. GTP + S-Adenosyl-L-methionine + Reduced acceptor <=> (8S)-3',8-Cyclo-7,8-dihydroguanosine 5'-triphosphate + 5'-Deoxyadenosine + L-Methionine + Acceptor (R09394, EC 4.1.99.22). Catalysed by GTP 3',8-cyclase: CAL15_05825.
2) (8S)-3',8-Cyclo-7,8-dihydroguanosine 5'-triphosphate <=> Precursor Z. (8S)-3',8-Cyclo-7,8-dihydroguanosine 5'-triphosphate + H2O <=> Precursor Z + Diphosphate (R11372, EC 4.6.1.17). Catalysed by cyclic pyranopterin monophosphate synthase: CAL15_05850.
3) Precursor Z <=> Molybdopterin. Precursor Z + 2 Thiocarboxy-[sulfur-carrier protein] <=> Molybdopterin + 2 Sulfur-carrier protein (R09395, EC 2.8.1.12). Catalysed by molybdopterin synthase catalytic subunit: CAL15_05840.
4) Molybdopterin <=> Adenylated molybdopterin. ATP + Molybdopterin <=> Diphosphate + Adenylated molybdopterin (R09726, EC 2.7.7.75). Catalysed by molybdopterin adenylyltransferase: CAL15_05835; molybdopterin adenylyltransferase: CAL15_13675.
5) Adenylated molybdopterin <=> Molybdoenzyme molybdenum cofactor. Adenylated molybdopterin + Molybdate <=> Molybdoenzyme molybdenum cofactor + AMP + H2O (R09735, EC 2.10.1.1). Catalysed by molybdopterin molybdotransferase: CAL15_01415, CAL15_05830.

Pyrimidine deoxyribonucleotide biosynthesis, UDP => dTTP (module M00938, complete in this genome):
1) UDP <=> dUDP. Reaction R02018 (CAL15_20920, CAL15_20925), as in step 7 of module M00053.
2) dUDP <=> dUTP. Reaction R02331 (CAL15_10145), as in step 8 of module M00053.
3) dUTP <=> dUMP. dUTP + H2O <=> dUMP + Diphosphate (R02100, EC 3.6.1.23). Catalysed by dUTP diphosphatase: CAL15_09620.
4) dUMP <=> dTMP. Reaction R02101 or R06613.
5) dTMP <=> dTDP. ATP + dTMP <=> ADP + dTDP (R02094, EC 2.7.4.9). Catalysed by dTMP kinase: CAL15_07535.
6) dTDP <=> dTTP. ATP + dTDP <=> ADP + dTTP (R02093, EC 2.7.4.6). Catalysed by nucleoside-diphosphate kinase: CAL15_10145.

Adenine ribonucleotide biosynthesis, IMP => ADP,ATP (module M00049, complete in this genome):
1) IMP <=> N6-(1,2-Dicarboxyethyl)-AMP. GTP + IMP + L-Aspartate <=> GDP + Orthophosphate + N6-(1,2-Dicarboxyethyl)-AMP (R01135, EC 6.3.4.4). Catalysed by adenylosuccinate synthase: CAL15_10075.
2) N6-(1,2-Dicarboxyethyl)-AMP <=> AMP. N6-(1,2-Dicarboxyethyl)-AMP <=> Fumarate + AMP (R01083, EC 4.3.2.2). Catalysed by adenylosuccinate lyase: CAL15_15005.
3) AMP <=> ADP. ATP + AMP <=> 2 ADP (R00127, EC 2.7.4.3). Catalysed by adenylate kinase: CAL15_14700.
4) ADP <=> ATP. ATP + NDP <=> ADP + Nucleoside triphosphate (R00331, EC 2.7.4.6). Catalysed by nucleoside-diphosphate kinase: CAL15_10145.

Glycine cleavage system (module M00621, complete in this genome):
1) Glycine + Lipoylprotein <=> [Protein]-S8-aminomethyldihydrolipoyllysine + CO2 (R03425, EC 1.4.4.2). Catalysed by glycine cleavage system P protein (glycine dehydrogenase): CAL15_04150.
2) [Protein]-S8-aminomethyldihydrolipoyllysine + Tetrahydrofolate <=> Dihydrolipoylprotein + 5,10-Methylenetetrahydrofolate + Ammonia (R04125, EC 2.1.2.10). Catalysed by glycine cleavage system T protein (aminomethyltransferase): CAL15_04140.
3) Dihydrolipoylprotein <=> Lipoylprotein. Dihydrolipoylprotein + NAD+ <=> Lipoylprotein + NADH + H+ (R03815, EC 1.8.1.4). Catalysed by dihydrolipoyl dehydrogenase: CAL15_08095, CAL15_13980, CAL15_16250.
4) From the substrate of step 2: Glycine + Tetrahydrofolate <=> Ammonia + 5,10-Methylenetetrahydrofolate. Glycine + Tetrahydrofolate + NAD+ <=> 5,10-Methylenetetrahydrofolate + Ammonia + CO2 + NADH + H+ (R01221, EC 1.4.1.27). Catalysed by glycine cleavage system P protein (glycine dehydrogenase): CAL15_04150; dihydrolipoyl dehydrogenase: CAL15_08095, CAL15_13980, CAL15_16250; glycine cleavage system T protein (aminomethyltransferase): CAL15_04140; glycine cleavage system H protein: CAL15_04145.

Leucine biosynthesis, 2-oxoisovalerate => 2-oxoisocaproate (module M00432, complete in this genome):
1) 3-Methyl-2-oxobutanoic acid + Acetyl-CoA <=> alpha-Isopropylmalate. alpha-Isopropylmalate + CoA <=> Acetyl-CoA + 3-Methyl-2-oxobutanoic acid + H2O (R01213, EC 2.3.3.13). Catalysed by 2-isopropylmalate synthase: CAL15_00645.
2) alpha-Isopropylmalate => (2R,3S)-3-Isopropylmalate. alpha-Isopropylmalate <=> 2-Isopropylmaleate + H2O (R03968, EC 4.2.1.33). Catalysed by 3-isopropylmalate/(R)-2-methylmalate dehydratase large subunit: CAL15_01565, CAL15_09760, CAL15_20895, CAL15_22760; 3-isopropylmalate/(R)-2-methylmalate dehydratase small subunit: CAL15_09755, CAL15_20890, CAL15_22755. Then: (2R,3S)-3-Isopropylmalate <=> 2-Isopropylmaleate + H2O (R04001, EC 4.2.1.33). Catalysed by 3-isopropylmalate/(R)-2-methylmalate dehydratase large subunit: CAL15_01565, CAL15_09760, CAL15_20895, CAL15_22760; 3-isopropylmalate/(R)-2-methylmalate dehydratase small subunit: CAL15_09755, CAL15_20890, CAL15_22755.
3) (2R,3S)-3-Isopropylmalate <=> 4-Methyl-2-oxopentanoate. (2R,3S)-3-Isopropylmalate + NAD+ <=> (2S)-2-Isopropyl-3-oxosuccinate + NADH + H+ (R04426, EC 1.1.1.85). Catalysed by 3-isopropylmalate dehydrogenase: CAL15_09750. Then: 4-Methyl-2-oxopentanoate + CO2 <=> (2S)-2-Isopropyl-3-oxosuccinate (R01652). Non-enzymatic.

Fatty acid biosynthesis, initiation (module M00082, complete in this genome):
1) Acetyl-CoA <=> Malonyl-CoA. ATP + Acetyl-CoA + HCO3- <=> ADP + Orthophosphate + Malonyl-CoA (R00742, EC 6.4.1.2). Catalysed by acetyl-CoA carboxylase, biotin carboxylase subunit: CAL15_20960; acetyl-CoA carboxylase carboxyl transferase subunit alpha: CAL15_11780; acetyl-CoA carboxylase carboxyl transferase subunit beta: CAL15_16865; acetyl-CoA carboxylase biotin carboxyl carrier protein: CAL15_20965.
2) Malonyl-CoA <=> Malonyl-[acyl-carrier protein]. Malonyl-CoA + Acyl-carrier protein <=> CoA + Malonyl-[acyl-carrier protein] (R01626, EC 2.3.1.39). Catalysed by [acyl-carrier-protein] S-malonyltransferase: CAL15_16770.
3) From the substrate of step 1: Acetyl-CoA <=> Acetyl-[acyl-carrier protein]. Reaction R01624.
4) Acetyl-[acyl-carrier protein] + Malonyl-[acyl-carrier protein] <=> Acetoacetyl-[acp]. Reaction R04355 (CAL15_16755), as in step 1 of module M00083.
  Alternative to steps 3-4: Acetyl-CoA + Malonyl-[acyl-carrier protein] <=> Acetoacetyl-[acp]. Acetyl-CoA + Malonyl-[acyl-carrier protein] <=> Acetoacetyl-[acp] + CoA + CO2 (R10707, EC 2.3.1.180). Catalysed by 3-oxoacyl-[acyl-carrier-protein] synthase III: CAL15_16775.

dTDP-L-Rha biosynthesis, Glc-1P => dTDP-L-Rha (module M00793, complete in this genome):
1) D-Glucose 1-phosphate <=> dTDP-glucose. dTTP + D-Glucose 1-phosphate <=> Diphosphate + dTDP-glucose (R02328, EC 2.7.7.24). Catalysed by glucose-1-phosphate thymidylyltransferase: CAL15_08055.
2) dTDP-glucose <=> dTDP-4-oxo-6-deoxy-D-glucose. dTDP-glucose <=> dTDP-4-oxo-6-deoxy-D-glucose + H2O (R06513, EC 4.2.1.46). Catalysed by dTDP-glucose 4,6-dehydratase: CAL15_22860.
3) dTDP-4-oxo-6-deoxy-D-glucose <=> dTDP-4-dehydro-beta-L-rhamnose (R06514, EC 5.1.3.13). Catalysed by dTDP-4-dehydrorhamnose 3,5-epimerase: CAL15_22875.
4) dTDP-4-dehydro-beta-L-rhamnose <=> dTDP-L-rhamnose. dTDP-L-rhamnose + NADP+ <=> dTDP-4-dehydro-beta-L-rhamnose + NADPH + H+ (R02777, EC 1.1.1.133). Catalysed by dTDP-4-dehydrorhamnose reductase: CAL15_22865.

UDP-GalNAcA biosynthesis, UDP-GlcNAc => UDP-GalNAcA (module M01036, complete in this genome):
1) UDP-N-acetyl-alpha-D-glucosamine <=> UDP-N-acetyl-2-amino-2-deoxy-D-glucuronate. UDP-N-acetyl-alpha-D-glucosamine + 2 NAD+ + H2O <=> UDP-N-acetyl-2-amino-2-deoxy-D-glucuronate + 2 NADH + 2 H+ (R00421, EC 1.1.1.136). Catalysed by UDP-N-acetyl-D-glucosamine/UDP-N-acetyl-D-galactosamine dehydrogenase: CAL15_04225, CAL15_19710.
2) UDP-N-acetyl-2-amino-2-deoxy-D-glucuronate <=> UDP-N-acetyl-D-galactosaminuronic acid (R08706, EC 5.1.3.45). Catalysed by UDP-N-acetylglucosamine/UDP-N-acetyl-alpha-D-glucosaminouronate 4-epimerase: CAL15_04230.
3) From the substrate of step 1: UDP-N-acetyl-alpha-D-glucosamine <=> UDP-N-acetyl-D-galactosamine (R00418, EC 5.1.3.7). Catalysed by UDP-N-acetylglucosamine/UDP-N-acetyl-alpha-D-glucosaminouronate 4-epimerase: CAL15_04230.
4) UDP-N-acetyl-D-galactosamine <=> UDP-N-acetyl-D-galactosaminuronic acid. UDP-N-acetyl-D-galactosamine + 2 NAD+ + H2O <=> UDP-N-acetyl-D-galactosaminuronic acid + 2 NADH + 2 H+ (R06894, EC 1.1.1.-). Catalysed by UDP-N-acetyl-D-glucosamine/UDP-N-acetyl-D-galactosamine dehydrogenase: CAL15_04225, CAL15_19710.

Serine biosynthesis, glycerate-3P => serine (module M00020, complete in this genome):
1) 3-Phospho-D-glycerate <=> 3-Phosphonooxypyruvate. 3-Phospho-D-glycerate + NAD+ <=> 3-Phosphonooxypyruvate + NADH + H+ (R01513, EC 1.1.1.95). Catalysed by D-3-phosphoglycerate dehydrogenase / 2-oxoglutarate reductase: CAL15_21550, CAL15_21850, CAL15_24150.
2) 3-Phosphonooxypyruvate <=> O-Phospho-L-serine. O-Phospho-L-serine + 2-Oxoglutarate <=> 3-Phosphonooxypyruvate + L-Glutamate (R04173, EC 2.6.1.52). Catalysed by phosphoserine aminotransferase: CAL15_15975.
3) O-Phospho-L-serine <=> L-Serine. O-Phospho-L-serine + H2O <=> L-Serine + Orthophosphate (R00582, EC 3.1.3.3). Catalysed by phosphoserine phosphatase: CAL15_17135.

Phenylalanine biosynthesis, chorismate => phenylpyruvate => phenylalanine (module M00024, complete in this genome):
1) Chorismate <=> Prephenate (R01715, EC 5.4.99.5). Catalysed by chorismate mutase / prephenate dehydratase: CAL15_15970.
2) Prephenate <=> Phenylpyruvate. Prephenate <=> Phenylpyruvate + H2O + CO2 (R01373, EC 4.2.1.51). Catalysed by chorismate mutase / prephenate dehydratase: CAL15_15970.
3) Phenylpyruvate <=> L-Phenylalanine. L-Phenylalanine + 2-Oxoglutarate <=> Phenylpyruvate + L-Glutamate (R00694, EC 2.6.1.1, 2.6.1.57, 2.6.1.9). Catalysed by aspartate aminotransferase: CAL15_18015, CAL15_24140; histidinol-phosphate aminotransferase: CAL15_00910, CAL15_10105, CAL15_15965; aromatic-amino-acid transaminase: CAL15_09455.

Tyrosine biosynthesis, chorismate => HPP => tyrosine (module M00025, complete in this genome):
1) Chorismate <=> Prephenate. Reaction R01715 (CAL15_15970), as in step 1 of module M00024.
2) Prephenate <=> 3-(4-Hydroxyphenyl)pyruvate. Prephenate + NAD+ <=> 3-(4-Hydroxyphenyl)pyruvate + CO2 + NADH + H+ (R01728, EC 1.3.1.12). Catalysed by prephenate dehydrogenase: CAL15_15960.
3) 3-(4-Hydroxyphenyl)pyruvate <=> L-Tyrosine. L-Tyrosine + 2-Oxoglutarate <=> 3-(4-Hydroxyphenyl)pyruvate + L-Glutamate (R00734, EC 2.6.1.1, 2.6.1.57, 2.6.1.9). Catalysed by aspartate aminotransferase: CAL15_18015, CAL15_24140; histidinol-phosphate aminotransferase: CAL15_00910, CAL15_10105, CAL15_15965; aromatic-amino-acid transaminase: CAL15_09455.

Arginine biosynthesis, ornithine => arginine (module M00844, complete in this genome):
1) Carbamoyl phosphate + L-Ornithine <=> L-Citrulline. Carbamoyl phosphate + L-Ornithine <=> Orthophosphate + L-Citrulline (R01398, EC 2.1.3.3). Catalysed by ornithine carbamoyltransferase: CAL15_14780.
2) L-Citrulline + L-Aspartate <=> N-(L-Arginino)succinate. ATP + L-Citrulline + L-Aspartate <=> AMP + Diphosphate + N-(L-Arginino)succinate (R01954, EC 6.3.4.5). Catalysed by argininosuccinate synthase: CAL15_14790.
3) N-(L-Arginino)succinate <=> L-Arginine + Fumarate. N-(L-Arginino)succinate <=> Fumarate + L-Arginine (R01086, EC 4.3.2.1). Catalysed by argininosuccinate lyase: CAL15_08290, CAL15_12265.

GDP-Man biosynthesis, Fru-6P => GDP-Man (module M01000, complete in this genome):
1) D-Fructose 6-phosphate <=> D-Mannose 6-phosphate. D-Mannose 6-phosphate <=> D-Fructose 6-phosphate (R00772, EC 5.3.1.8). Catalysed by mannose-1-phosphate guanylyltransferase / mannose-6-phosphate isomerase: CAL15_12350, CAL15_23975.
2) D-Mannose 6-phosphate <=> D-Mannose 1-phosphate (R01818, EC 5.4.2.8). Catalysed by phosphomannomutase / phosphoglucomutase: CAL15_04320, CAL15_12375.
3) D-Mannose 1-phosphate <=> GDP-mannose. GTP + D-Mannose 1-phosphate <=> Diphosphate + GDP-mannose (R00885, EC 2.7.7.13). Catalysed by mannose-1-phosphate guanylyltransferase / mannose-6-phosphate isomerase: CAL15_12350, CAL15_23975.

Glutathione biosynthesis, glutamate => glutathione (module M00118, complete in this genome):
1) L-Glutamate <=> gamma-L-Glutamyl-L-cysteine. ATP + L-Glutamate + L-Cysteine <=> ADP + Orthophosphate + gamma-L-Glutamyl-L-cysteine (R00894, EC 6.3.2.2). Catalysed by glutamate---cysteine ligase: CAL15_02235.
2) gamma-L-Glutamyl-L-cysteine <=> Glutathione. ATP + gamma-L-Glutamyl-L-cysteine + Glycine <=> ADP + Orthophosphate + Glutathione (R00497, EC 6.3.2.3). Catalysed by glutathione synthase: CAL15_09690.

Phosphate acetyltransferase-acetate kinase pathway, acetyl-CoA => acetate (module M00579, complete in this genome):
1) Acetyl-CoA <=> Acetyl phosphate. Acetyl-CoA + Orthophosphate <=> CoA + Acetyl phosphate (R00230, EC 2.3.1.8). Catalysed by phosphate acetyltransferase: CAL15_01465, CAL15_13620.
2) Acetyl phosphate <=> Acetate. ATP + Acetate <=> ADP + Acetyl phosphate (R00315, EC 2.7.2.1). Catalysed by acetate kinase: CAL15_01460, CAL15_13625.

Proline degradation, proline => glutamate (module M00970, complete in this genome):
1) L-Proline <=> (S)-1-Pyrroline-5-carboxylate. L-Proline + Quinone <=> (S)-1-Pyrroline-5-carboxylate + Hydroquinone (R01253, EC 1.5.5.2). Catalysed by RHH-type transcriptional regulator, proline utilization regulon repressor / proline dehydrogenase / delta 1-pyrroline-5-carboxylate dehydrogenase: putA (CAL15_14590).
2) (S)-1-Pyrroline-5-carboxylate <=> L-Glutamate 5-semialdehyde. L-Glutamate 5-semialdehyde <=> (S)-1-Pyrroline-5-carboxylate + H2O (R03314). Non-enzymatic.
3) L-Glutamate 5-semialdehyde <=> L-Glutamate. L-Glutamate 5-semialdehyde + NADP+ + H2O <=> L-Glutamate + NADPH + H+ (R13148, EC 1.2.1.88). Catalysed by RHH-type transcriptional regulator, proline utilization regulon repressor / proline dehydrogenase / delta 1-pyrroline-5-carboxylate dehydrogenase: putA.
